AGORA2 Acinetobacter baumannii IS 116: Phenylalanine metabolism
Organism: Acinetobacter baumannii IS 116
18 reactions and 25 genes.

1. 3-deoxy-D-arabino-heptulosonate 7-phosphate synthetase, EC 4.1.2.15
   D-Erythrose 4-phosphate + Water + Phosphoenolpyruvate => 2-Dehydro-3-deoxy-D-arabino-heptonate 7-phosphate + hydrogenphosphate  (cytosol)
   Genes: unknown gene and (ACINIS116_RS11580 or ACINIS116_RS12780) and unknown gene

2. 3-dehydroquinate synthase, EC 4.2.3.4
   2-Dehydro-3-deoxy-D-arabino-heptonate 7-phosphate => 3-Dehydroquinate + hydrogenphosphate  (cytosol)
   Genes: ACINIS116_RS07810

3. 3-dehydroquinate dehydratase, irreversible, EC 4.2.1.10
   3-Dehydroquinate => 3-Dehydroshikimate + Water  (cytosol)
   Genes: ACINIS116_RS21135 or ACINIS116_RS13320

4. 3-Dehydroshikimate hydro-lyase, EC 4.2.1.118
   3-Dehydroshikimate => Protocatechuate + Water  (cytosol)
   Genes: ACINIS116_RS21140

5. shikimate dehydrogenase, EC 1.1.1.25
   3-Dehydroshikimate + proton + Nicotinamide adenine dinucleotide phosphate - reduced <=> Nicotinamide adenine dinucleotide phosphate + Shikimate  (cytosol)
   Genes: ACINIS116_RS07425

6. shikimate kinase, EC 2.7.1.71
   ATP + Shikimate => ADP + proton + Shikimate 5-phosphate  (cytosol)
   Genes: 903912.3.631_1.peg

7. 3-phosphoshikimate 1-carboxyvinyltransferase, EC 2.5.1.19
   Phosphoenolpyruvate + Shikimate 5-phosphate <=> 5-O-(1-Carboxyvinyl)-3-phosphoshikimate + hydrogenphosphate  (cytosol)
   Genes: 903912.3.2020_23.peg

8. chorismate synthase, EC 4.2.3.5
   5-O-(1-Carboxyvinyl)-3-phosphoshikimate => chorismate + hydrogenphosphate  (cytosol)
   Genes: 903912.3.1370.peg

9. chorismate mutase, EC 5.4.99.5
   chorismate => Prephenate  (cytosol)
   Genes: 903912.3.2021_10_13.peg

10. L-arogenate:2-oxoglutarate aminotransferase, EC 2.6.1.57
   L-Arogenate + Oxaloacetate <=> L-aspartate + Prephenate  (cytosol)
   Genes: 903912.3.161_21.peg or 903912.3.1756_21.peg or 903912.3.2040_21.peg or 903912.3.3025_20.peg or 903912.3.3414_21.peg or 903912.3.3430_21.peg or 903912.3.416_16.peg or 903912.3.811_21.peg or 903912.3.86_21.peg or 903912.3.877_21.peg

11. prephenate dehydratase, EC 4.2.1.51
   proton + Prephenate => Carbon dioxide + Water + keto-phenylpyruvate  (cytosol)
   Genes: 903912.3.2021_10_13.peg

12. Phenylalanine Transaminase, EC 2.6.1.1, 2.6.1.42, 2.6.1.5, 2.6.1.57, 2.6.1.58, 2.6.1.9
   2-Oxoglutarate + L-phenylalanine <=> L-glutamate + keto-phenylpyruvate  (cytosol)
   Genes: 903912.3.161_21.peg or 903912.3.1756_21.peg or 903912.3.2040_21.peg or 903912.3.3025_20.peg or 903912.3.3414_21.peg or 903912.3.3430_21.peg or 903912.3.416_16.peg or 903912.3.811_21.peg or 903912.3.86_21.peg or 903912.3.877_21.peg

13. Phenylpyruvate:Oxygen Oxidoreductase (Hydroxylating, Decarboxylating), EC 1.13.11.27
   O2 + keto-phenylpyruvate => 2-Hydroxyphenylacetate + Carbon dioxide  (cytosol)
   Genes: ACINIS116_RS08950

14. Quinate:pyrroloquinoline-quinone 5-oxidoreductase, EC 1.1.99.25
   Pyrroloquinoline-quinone + Quinate => 3-Dehydroquinate + Reduced pyrroloquinoline-quinone  (cytosol)
   Genes: ACINIS116_RS21150

15. Phenylacetaldehyde:NAD+ Oxidoreductase Phenylalanine Metabolism Styrene Degradation, EC 1.2.1.5
   Water + Nicotinamide adenine dinucleotide + phenylacetaldehyde => 2 proton + Nicotinamide adenine dinucleotide - reduced + phenylacetate  (cytosol)
   Genes: ACINIS116_RS21280

16. Phenylacetate Coenzyme A Ligase, EC 6.2.1.30
   ATP + Coenzyme A + phenylacetate => AMP + phenylacetyl-CoA(4-) + Diphosphate  (cytosol)
   Genes: ACINIS116_RS22025

17. predicted multicomponent oxygenase/reductase subunit for phenylacetic acid degradation, EC 1.14.13.149
   Water + O2 + phenylacetyl-CoA(4-) => cis-dihydrodiol derivative of phenylacetyl-CoA  (cytosol)

18. Beta-ketoadipyl-CoA thiolase, EC 2.3.1.16
   Coenzyme A + cis-dihydrodiol derivative of phenylacetyl-CoA + Water => Acetyl-CoA + 3-hydroxyadipyl-CoA  (cytosol)